One subsystem of AGORA2 Staphylococcus aureus subsp aureus CIG1242, a genome-scale metabolic model of Staphylococcus aureus subsp aureus CIG1242, version 2.01: 10 reactions and 8 genes.

1. NAD Kinase, EC 2.7.1.23
   ATP + NAD+ → ADP + H+ + NADP+  (cytosol)
   Genes: DH55_RS08685

2. NAD kinase (dTTP), EC 2.7.1.23
   dTTP + NAD+ → dTDP + H+ + NADP+  (cytosol)
   Genes: DH55_RS08685

3. Purine-Nucleoside Phosphorylase, EC 2.4.2.-, 2.4.2.1
   phosphate + N-Ribosylnicotinamide ⇌ H+ + Nicotinamide + alpha-D-Ribose 1-phosphate  (cytosol)
   Genes: DH55_RS04695 or DH55_RS15410

4. nicotinamidase, EC 3.5.1.19
   H2O + Nicotinamide → Nicotinate + Ammonium  (cytosol)
   Genes: DH55_RS14865

5. NAPRTase, EC 2.4.2.11
   H+ + Nicotinate + 5-Phospho-alpha-D-ribose 1-diphosphate → Nicotinate D-ribonucleotide + Diphosphate  (cytosol)
   Genes: DH55_RS14835

6. Nicotinate-Nucleotide Adenylyltransferase, EC 2.7.7.1, 2.7.7.18
   ATP + H+ + Nicotinate D-ribonucleotide → Deamino-NAD+ + Diphosphate  (cytosol)
   Genes: 931436.3.1706_4.peg

7. NAD synthase (nh3), EC 6.3.1.5, 6.3.5.1
   ATP + Deamino-NAD+ + Ammonium → AMP + H+ + NAD+ + Diphosphate  (cytosol)
   Genes: 931436.3.2082.peg

8. Nicotinate-nucleotide dimethylbenzimidazole phosphoribosyltransferase, EC 2.4.2.21
   5,6-Dimethylbenzimidazole + Nicotinate D-ribonucleotide → N1-(5-Phospho-alpha-D-ribosyl)-5,6-dimethylbenzimidazole + H+ + Nicotinate  (cytosol)

9. nucleotide phosphatase, EC 2.4.2.1
   H+ + Nicotinate + alpha-D-Ribose 1-phosphate ⇌ Nicotinate D-ribonucleoside + phosphate  (cytosol)
   Genes: DH55_RS15410 or DH55_RS04695

10. Nicotinate D-Ribonucleotide Phosphohydrolase, EC 3.1.3.-, 3.1.3.5
   H2O + Nicotinate D-ribonucleotide → Nicotinate D-ribonucleoside + phosphate  (cytosol)
   Genes: DH55_RS09505

Subsystem: NAD metabolism